Pantothenate and CoA biosynthesis in Paenibacillus lactis
Subsystem of 228574.0 (lanl/friendlyNets), a genome-scale metabolic model of Paenibacillus lactis. It holds 15 reactions and 9 genes.
The model file names no subsystems; reactions are grouped by the subsystem or pathway that their identifiers have in BiGG, VMH, KEGG or MetaCyc, so a group may be only a fragment of its pathway.

1. CoA:apo-[acyl-carrier-protein] pantetheinephosphotransferase (rxn06023_c0), EC 2.7.8.-, 2.7.8.7
   apo-ACP + CoA <-> Adenosine 3-5-bisphosphate + ACP  (cytosol)
   Genes: acpS

2. ATP:pantothenate 4'-phosphotransferase (rxn12510_c0), EC 2.7.1.33
   PAN + ATP -> ADP + H+ + 4-phosphopantothenate  (cytosol)
   Genes: SJW72_RS28595

3. (R)-4'-Phosphopantothenate:L-cysteine ligase (rxn09177_c0), EC 6.3.2.5
   CTP + L-Cysteine + 4-phosphopantothenate -> (R)-4'-Phosphopantothenoyl-L-cysteine + PPi + CMP + 2 H+  (cytosol)
   Genes: coaBC

4. N-[(R)-4'-Phosphopantothenoyl]-L-cysteine carboxy-lyase (rxn02341_c0), EC 4.1.1.36
   H+ + (R)-4'-Phosphopantothenoyl-L-cysteine -> CO2 + Phosphopantetheine  (cytosol)
   Genes: coaBC

5. ATP:pantetheine-4'-phosphate adenylyltransferase (rxn02175_c0), EC 2.7.7.3
   Phosphopantetheine + ATP -> PPi + Dephospho-CoA  (cytosol)
   Genes: coaD

6. ATP:dephospho-CoA 3'-phosphotransferase (rxn00100_c0), EC 2.7.1.24
   Dephospho-CoA + ATP -> ADP + CoA + H+  (cytosol)
   Genes: coaE

7. (R)-4'-Phosphopantothenate:L-cysteine ligase (rxn12512_c0), EC 6.3.2.5, 6.3.2.51
   ATP + L-Cysteine + 4-phosphopantothenate -> PPi + AMP + 2 H+ + (R)-4'-Phosphopantothenoyl-L-cysteine  (cytosol)
   Genes: coaBC

8. ATP:pantothenate 4'-phosphotransferase (rxn03047_c0), EC 2.7.1.33
   N-Pantothenoylcysteine + ATP -> ADP + H+ + (R)-4'-Phosphopantothenoyl-L-cysteine  (cytosol)
   Genes: SJW72_RS28595

9. (R)-Pantoate:NADP+ 2-oxidoreductase (rxn01790_c0), EC 1.1.1.169
   Pantoate + NADP <-> 2-Dehydropantoate + NADPH + H+  (cytosol)
   Genes: SJW72_RS19775

10. 5,10-Methylenetetrahydrofolate:3-methyl-2-oxobutanoate hydroxymethyltransferase (rxn00912_c0), EC 2.1.2.11
   H2O + 3-Methyl-2-oxobutanoate + 5-10-Methylenetetrahydrofolate <-> Tetrahydrofolate + 2-Dehydropantoate  (cytosol)
   Genes: panB

11. ATP:pantothenate 4'-phosphotransferase (rxn02128_c0), EC 2.7.1.33, 2.7.1.34
   Pantetheine + ATP -> ADP + H+ + Phosphopantetheine  (cytosol)
   Genes: SJW72_RS28595

12. 2,3-Dihydroxy-3-methylbutanoate:NADP+ oxidoreductase (isomerizing) (rxn02186_c0), EC 1.1.1.86
   ALCTT + NADPH + H+ <-> NADP + 2,3-Dihydroxy-isovalerate  (cytosol)
   Genes: ilvC

13. 2,3-Dihydroxy-3-methylbutanoate hydro-lyase (rxn00898_c0), EC 4.2.1.9
   2,3-Dihydroxy-isovalerate -> 3-Methyl-2-oxobutanoate + H2O  (cytosol)
   Genes: ilvD

14. ATP:(R)-pantoate 4-phosphotransferase (rxn16217_c0), EC 2.7.1.169
   ATP + Pantoate -> ADP + H+ + (2R)-2-hydroxy-3,3-dimethyl-4-(phosphonatooxy)butanoate  (cytosol)

15. (R)-4-phosphopantoate:beta-alanine ligase (AMP-forming) (rxn16218_c0), EC 6.3.2.36
   (2R)-2-hydroxy-3,3-dimethyl-4-(phosphonatooxy)butanoate + ATP + beta-Alanine -> PPi + AMP + 2 H+ + 4-phosphopantothenate  (cytosol)